Cardiolipin Biosynthesis CL(i-13:0/i-14:0/i-13:0/a-17:0) (SMP0057668, PW058593)

Organism: Homo sapiens
Category: Disease

Summary
Cardiolipin (CL) is an important component of the inner mitochondrial membrane where it constitutes about 20% of the total lipid composition. It is essential for the optimal function of numerous enzymes that are involved in mitochondrial energy metabolism. (Wikipedia) Cardiolipin biosynthesis occurs mainly in the mitochondria, but there also exists an alternative synthesis route for CDP-diacylglycerol that takes place in the endoplasmic reticulum. This second route may supplement this pathway. All membrane-localized enzymes are coloured dark green in the image. First, dihydroxyacetone phosphate (or glycerone phosphate) from glycolysis is used by the cytosolic enzyme glycerol-3-phosphate dehydrogenase [NAD(+)] to synthesize sn-glycerol 3-phosphate. Second, the mitochondrial outer membrane enzyme glycerol-3-phosphate acyltransferase esterifies an acyl-group to the sn-1 position of sn-glycerol 3-phosphate to form 1-acyl-sn-glycerol 3-phosphate (lysophosphatidic acid or LPA). Third, the enzyme 1-acyl-sn-glycerol-3-phosphate acyltransferase converts LPA into phosphatidic acid (PA or 1,2-diacyl-sn-glycerol 3-phosphate) by esterifying an acyl-group to the sn-2 position of the glycerol backbone. PA is then transferred to the inner mitochondrial membrane to continue cardiolipin synthesis. Fourth, magnesium-dependent phosphatidate cytidylyltransferase catalyzes the conversion of PA into CDP-diacylglycerol. Fifth, CDP-diacylglycerol--glycerol-3-phosphate 3-phosphatidyltransferase synthesizes phosphatidylglycerophosphate (PGP). Sixth, phosphatidylglycerophosphatase and protein-tyrosine phosphatase dephosphorylates PGP to form phosphatidylglycerol (PG). Last, cardiolipin synthase catalyzes the synthesis of cardiolipin by transferring a phosphatidyl group from a second CDP-diacylglycerol to PG. It requires a divalent metal cation cofactor. Newly synthesized cardiolipins undergo remodeling, a process carried out by the enzyme tafazzin. A mutated tafazzin gene disrupts this post-synthetic remodeling and causes Barth syndrome (BTHS), an X-linked human disease (PMID: 16973164). BTHS patients seem to lack acyl specificity and consequently, many potential cardiolipin species can exist (PMID: 16226238).

Reactions and transport
1. NADH + Dihydroxyacetone phosphate + Hydrogen Ion => NAD + Glycerol 3-phosphate; catalysed by Glycerol-3-phosphate dehydrogenase [NAD(+)], cytoplasmic (GPD1)
2. Isotridecanoyl-CoA + Glycerol 3-phosphate => Coenzyme A + LPA(i-13:0/0:0); catalysed by Glycerol-3-phosphate acyltransferase 1, mitochondrial (GPAM)
3. LPA(i-13:0/0:0) + Isotetradecanoyl-CoA => Coenzyme A + PA(i-13:0/i-14:0); catalysed by 1-acyl-sn-glycerol-3-phosphate acyltransferase epsilon (AGPAT5)
4. Cytidine triphosphate + PA(i-13:0/i-14:0) => CDP-DG(i-13:0/i-14:0) + Pyrophosphate; catalysed by Phosphatidate cytidylyltransferase 2 (CDS2); EC 2.7.7.41
5. CDP-DG(i-13:0/i-14:0) + Glycerol 3-phosphate => Cytidine monophosphate + PGP(i-13:0/i-14:0); catalysed by CDP-diacylglycerol--glycerol-3-phosphate 3-phosphatidyltransferase, mitochondrial (PGS1); EC 2.7.8.5
6. Water + PGP(i-13:0/i-14:0) => Phosphate + PG(i-13:0/i-14:0); catalysed by Phosphatidylglycerophosphatase and protein-tyrosine phosphatase 1 (PTPMT1)
7. CDP-DG(i-13:0/a-17:0) + PG(i-13:0/i-14:0) => Cytidine monophosphate + CL(i-13:0/i-14:0/i-13:0/a-17:0); catalysed by Cardiolipin synthase (CRLS1)

Linked pathways
Glycolysis via Dihydroxyacetone phosphate

Proteins
Phosphatidate cytidylyltransferase 2 (CDS2, O95674); Cardiolipin synthase (CRLS1, Q9UJA2); CDP-diacylglycerol--glycerol-3-phosphate 3-phosphatidyltransferase, mitochondrial (PGS1, Q32NB8); Glycerol-3-phosphate acyltransferase 1, mitochondrial (GPAM, Q9HCL2); Glycerol-3-phosphate dehydrogenase [NAD(+)], cytoplasmic (GPD1, P21695); Phosphatidylglycerophosphatase and protein-tyrosine phosphatase 1 (PTPMT1, Q8WUK0); 1-acyl-sn-glycerol-3-phosphate acyltransferase epsilon (AGPAT5, Q9NUQ2)

Metabolites
CDP-DG(i-13:0/a-17:0); CDP-DG(i-13:0/i-14:0); CL(i-13:0/i-14:0/i-13:0/a-17:0); Coenzyme A; Cytidine monophosphate; Cytidine triphosphate; Dihydroxyacetone phosphate; Glycerol 3-phosphate; Hydrogen Ion; Isotetradecanoyl-CoA; Isotridecanoyl-CoA; LPA(i-13:0/0:0); NAD; NADH; PA(i-13:0/i-14:0); PG(i-13:0/i-14:0); PGP(i-13:0/i-14:0); Phosphate; Pyrophosphate; Water

References
PMID 16678169, PMID 21173190, PMID 22409430, PMID 18238778, PMID 16460752, PMID 24549054, PMID 7772607, PMID 14702039, PMID 17974005